Glycolysis / Gluconeogenesis in Ochrobactrum anthropi (strain ATCC 49188 / DSM 6882 / NCTC 12168)
Subsystem of Path2Models BMID000000140709, a genome-scale metabolic model of Ochrobactrum anthropi (strain ATCC 49188 / DSM 6882 / NCTC 12168). It holds 42 reactions and 95 genes.
The model assigns no subsystems; reactions are grouped by the KEGG pathway of their KEGG reaction, so a group may be only a fragment of its pathway. Arrows are two-way because the pipeline did not curate directions.

reaction | equation | compartment | EC | gene rule | PMID
D-fructose-1,6-bisphosphate D-glyceraldehyde-3-phosphate-lyase (glycerone-phosphate-forming) | D-fructofuranose 1,6-bisphosphate(4-) ⇌ D-glyceraldehyde 3-phosphate + glycerone phosphate | intracellular | 4.1.2.13 | Oant_1185 or Oant_2904 or MetaCyc_GJIT_2956_MONOMER or MetaCyc_GJIT_1201_MONOMER | -
D-glyceraldehyde-3-phosphate:NAD+ oxidoreductase (phosphorylating) | H(+) + NADH(2-) + 3-phosphonato-D-glyceroyl phosphate(4-) ⇌ D-glyceraldehyde 3-phosphate + NAD(+) + phosphate | intracellular | 1.2.1.12, 1.2.1.13, 1.2.1.59 | Oant_1189 or MetaCyc_GJIT_1205_MONOMER | -
D-glyceraldehyde-3-phosphate aldose-ketose-isomerase | glycerone phosphate ⇌ D-glyceraldehyde 3-phosphate | intracellular | 5.3.1.1 | Oant_2051 or Oant_2906 or MetaCyc_GJIT_2958_MONOMER or MetaCyc_GJIT_2087_MONOMER | -
D-glyceraldehyde-3-phosphate:NADP+ oxidoreductase (phosphorylating) | H(+) + 3-phosphonato-D-glyceroyl phosphate(4-) + NADPH ⇌ NADP(+) + D-glyceraldehyde 3-phosphate + phosphate | intracellular | 1.2.1.13, 1.2.1.59 | Oant_1189 | -
D-glyceraldehyde-3-phosphate:ferredoxin oxidoreductase | 2 H(+) + 3-phospho-D-glycerate + 2 reduced ferredoxin ⇌ 2 oxidized ferredoxin + H2O + D-glyceraldehyde 3-phosphate | intracellular | 1.2.7.5, 1.2.7.6 | - | -
pyruvate:ferredoxin 2-oxidoreductase (CoA-acetylating) | H(+) + CO(2) + reduced ferredoxin + acetyl-CoA(4-) ⇌ CoA + oxidized ferredoxin + pyruvate | intracellular | 1.2.7.-, 1.2.7.1 | Oant_0661 or Oant_0938 or Oant_2059 or Oant_2060 or Oant_2061 or Oant_2063 or Oant_3554 or Oant_4115 or Oant_4116 or Oant_4117 | -
pyruvate:thiamin diphosphate acetaldehydetransferase (decarboxylating) | H(+) + H(+) + pyruvate + Thiamine diphosphate ⇌ CO(2) + 2-Hydroxyethyl-ThPP | intracellular | 1.2.4.1, 2.2.1.6, 4.1.1.1 | Oant_0661 or Oant_2059 or Oant_2060 or Oant_4116 or Oant_4117 or Oant_1410 or Oant_1804 or Oant_1805 or Oant_4081 or Oant_0938 or Oant_2061 or Oant_2063 or Oant_3554 or Oant_4115 or MetaCyc_GJIT_2096_MONOMER or MetaCyc_GJIT_4183_MONOMER | -
R03270 | H(+) + [Dihydrolipoyllysine-residue acetyltransferase] S-acetyldihydrolipoyllysine + Thiamine diphosphate ⇌ 2-Hydroxyethyl-ThPP + Enzyme N6-(lipoyl)lysine | intracellular | 1.2.4.1 | Oant_0661 or Oant_2059 or Oant_2060 or Oant_4116 or Oant_4117 or Oant_0938 or Oant_2061 or Oant_2063 or Oant_3554 or Oant_4115 | -
enzyme N6-(dihydrolipoyl)lysine:NAD+ oxidoreductase | H(+) + NADH(2-) + Enzyme N6-(lipoyl)lysine ⇌ dihydrolipoylprotein + NAD(+) | intracellular | 1.8.1.4 | Oant_0938 or Oant_2063 or Oant_3554 or Oant_0933 or Oant_0934 or Oant_3551 or Oant_3552 or Oant_3553 or Oant_0661 or Oant_2059 or Oant_2060 or Oant_2061 or Oant_4115 or Oant_4116 or Oant_4117 | -
acetyl-CoA:enzyme N6-(dihydrolipoyl)lysine S-acetyltransferase | dihydrolipoylprotein + acetyl-CoA(4-) ⇌ CoA + [Dihydrolipoyllysine-residue acetyltransferase] S-acetyldihydrolipoyllysine | intracellular | 2.3.1.12 | Oant_2061 or Oant_4115 or Oant_0661 or Oant_0938 or Oant_2059 or Oant_2060 or Oant_2063 or Oant_3554 or Oant_4116 or Oant_4117 | -
Acetaldehyde:NAD+ oxidoreductase | H2O + acetaldehyde + NAD(+) ⇌ 2 H(+) + NADH(2-) + acetate | intracellular | 1.17.1.4, 1.2.1.18, 1.2.1.19, 1.2.1.21, 1.2.1.22, 1.2.1.24, 1.2.1.28, 1.2.1.3, 1.2.1.31, 1.2.1.32, 1.2.1.36, 1.2.1.39, 1.2.1.41, 1.2.1.46, 1.2.1.47, 1.2.1.48, 1.2.1.5, 1.2.1.69, 1.2.1.8, 1.5.1.12 | Oant_0271 or Oant_0277 or Oant_1286 or Oant_1459 or Oant_2836 or Oant_3782 or MetaCyc_GJIT_4869_MONOMER or MetaCyc_GJIT_2887_MONOMER or MetaCyc_GJIT_3531_MONOMER or MetaCyc_GJIT_3846_MONOMER or MetaCyc_GJIT_3946_MONOMER or MetaCyc_GJIT_4463_MONOMER or MetaCyc_GJIT_274_MONOMER or MetaCyc_GJIT_280_MONOMER or MetaCyc_GJIT_881_MONOMER or MetaCyc_GJIT_1310_MONOMER or MetaCyc_GJIT_1350_MONOMER or MetaCyc_GJIT_1485_MONOMER | -
Acetate:CoA ligase (AMP-forming) | diphosphate(3-) + AMP + acetyl-CoA(4-) ⇌ CoA + acetate + ATP | intracellular | 6.2.1.1 | Oant_1092 or Oant_3109 or MetaCyc_GJIT_1108_MONOMER | -
Acetaldehyde:NADP+ oxidoreductase | H2O + NADP(+) + acetaldehyde ⇌ 2 H(+) + acetate + NADPH | intracellular | 1.2.1.3, 1.2.1.4, 1.2.1.5 | Oant_0271 or Oant_0277 or Oant_1286 or Oant_1459 or Oant_2836 or Oant_3782 | -
Acetate:CoA ligase (ADP-forming) | CoA + acetate + ATP ⇌ acetyl-CoA(4-) + ADP + phosphate | intracellular | 6.2.1.13 | Oant_1092 or Oant_3109 or MetaCyc_GJIT_1108_MONOMER | -
ethanol:NAD+ oxidoreductase | H(+) + NADH(2-) + acetaldehyde ⇌ ethanol + NAD(+) | intracellular | 1.1.1.1, 1.1.1.6, 1.1.1.71, 1.1.1.78 | Oant_0144 or Oant_0272 or Oant_3883 or MetaCyc_GJIT_3642_MONOMER or MetaCyc_GJIT_3665_MONOMER or MetaCyc_GJIT_3694_MONOMER or MetaCyc_GJIT_3913_MONOMER or MetaCyc_GJIT_3967_MONOMER or MetaCyc_GJIT_4160_MONOMER or MetaCyc_GJIT_275_MONOMER or MetaCyc_GJIT_1086_MONOMER or MetaCyc_GJIT_1373_MONOMER or MetaCyc_GJIT_2417_MONOMER | -
Ethanol:NADP+ oxidoreductase | H(+) + NADPH + acetaldehyde ⇌ ethanol + NADP(+) | intracellular | 1.1.1.1, 1.1.1.184, 1.1.1.191, 1.1.1.2, 1.1.1.21, 1.1.1.215, 1.1.1.263, 1.1.1.265, 1.1.1.283, 1.1.1.71, 1.1.1.72, 1.1.1.79, 1.1.1.91 | Oant_0144 or Oant_0272 or Oant_3883 | -
ethanol:cytochrome c oxidoreductase | 2 H(+) + 2 ferrocytochrome c + acetaldehyde ⇌ 2 ferricytochrome c + ethanol | intracellular | 1.1.2.8 | Oant_0144 or Oant_0272 or Oant_3883 | -
ethanol:cytochrome c oxidoreductase | 2 H(+) + 2 a reduced cytochrome cL + acetaldehyde ⇌ ethanol + 2 Cytochrome cL | intracellular | 1.1.2.7 | Oant_0144 or Oant_0272 or Oant_3883 | -
(S)-Lactate:NAD+ oxidoreductase | H(+) + NADH(2-) + pyruvate ⇌ (S)-lactate + NAD(+) | intracellular | 1.1.1.27 | Oant_1448 or MetaCyc_GJIT_2951_MONOMER | -
ATP:oxaloacetate carboxy-lyase (transphosphorylating;phosphoenolpyruvate-forming) | CO(2) + ADP + phosphoenolpyruvate ⇌ ATP + oxaloacetate | intracellular | 4.1.1.49 | Oant_0829 or MetaCyc_GJIT_836_MONOMER | -
GTP:oxaloacetate carboxy-lyase (adding GTP;phosphoenolpyruvate-forming) | H(+) + oxaloacetate + GTP ⇌ CO(2) + GDP(2-) + phosphoenolpyruvate | intracellular | 4.1.1.32 | Oant_0829 | -
ITP:oxaloacetate carboxy-lyase (adding ITP; phosphoenolpyruvate-forming) | H(+) + CO(2) + phosphoenolpyruvate + IDP ⇌ ITP(3-) + oxaloacetate | intracellular | 4.1.1.32, 4.1.1.49 | Oant_0829 | -
ATP:pyruvate 2-O-phosphotransferase | pyruvate + ATP ⇌ H(+) + ADP + phosphoenolpyruvate | intracellular | 2.7.1.40 | Oant_1165 or Oant_2594 or MetaCyc_GJIT_1181_MONOMER | -
2-phospho-D-glycerate hydro-lyase (phosphoenolpyruvate-forming) | H2O + phosphoenolpyruvate ⇌ 2-phospho-D-glycerate | intracellular | 4.2.1.11 | Oant_2056 or Oant_4592 or MetaCyc_GJIT_4667_MONOMER or MetaCyc_GJIT_2092_MONOMER | -
2-Phospho-D-glycerate 2,3-phosphomutase | 3-phospho-D-glycerate ⇌ 2-phospho-D-glycerate | intracellular | 5.4.2.1, 5.4.2.4 | Oant_0536 or Oant_1329 or MetaCyc_GJIT_542_MONOMER or MetaCyc_GJIT_787_MONOMER or MetaCyc_GJIT_1355_MONOMER | -
D-Fructose-1,6-bisphosphate 1-phosphohydrolase | H2O + D-fructofuranose 1,6-bisphosphate(4-) ⇌ beta-D-fructofuranose 6-phosphate(2-) + phosphate | intracellular | 3.1.3.11 | Oant_1919 or Oant_2903 or MetaCyc_GJIT_2955_MONOMER or MetaCyc_GJIT_1952_MONOMER | -
alpha-D-Glucose 6-phosphate ketol-isomerase | beta-D-fructofuranose 6-phosphate(2-) ⇌ alpha-D-glucose 6-phosphate(2-) | intracellular | 5.3.1.9 | Oant_0369 or MetaCyc_GJIT_375_MONOMER | -
alpha-D-Glucose 1-phosphate 1,6-phosphomutase | alpha-D-glucose 6-phosphate(2-) ⇌ alpha-D-glucose 1-phosphate(2-) | intracellular | 5.4.2.10, 5.4.2.2, 5.4.2.5, 5.4.2.6, 5.4.2.8 | Oant_0065 or MetaCyc_GJIT_67_MONOMER or MetaCyc_GJIT_2766_MONOMER | -
alpha-D-Glucose 6-phosphate ketol-isomerase | alpha-D-glucose 6-phosphate(2-) ⇌ beta-D-glucose 6-phosphate(2-) | intracellular | 5.1.3.15, 5.3.1.9 | Oant_0369 | -
D-glucose-6-phosphate aldose-ketose-isomerase | beta-D-fructofuranose 6-phosphate(2-) ⇌ beta-D-glucose 6-phosphate(2-) | intracellular | 5.3.1.9 | Oant_0369 or MetaCyc_GJIT_375_MONOMER | -
ATP:beta-D-glucose 6-phosphotransferase | H(+) + beta-D-glucose 6-phosphate(2-) + ADP ⇌ beta-D-glucose + ATP | intracellular | 2.7.1.1, 2.7.1.2 | Oant_1332 or MetaCyc_GJIT_1358_MONOMER | -
D-glucose 1-epimerase | beta-D-glucose ⇌ alpha-D-glucose | intracellular | 5.1.3.3 | Oant_2369 | -
ATP:alpha-D-glucose 6-phosphotransferase | H(+) + alpha-D-glucose 6-phosphate(2-) + ADP ⇌ ATP + alpha-D-glucose | intracellular | 2.7.1.1, 2.7.1.2 | Oant_1332 | -
alpha-D-Glucose 6-phosphate phosphohydrolase | H2O + alpha-D-glucose 6-phosphate(2-) ⇌ phosphate + alpha-D-glucose | intracellular | 3.1.3.9 | Oant_1332 | -
Polyphosphate:D-glucose 6-phosphotransferase | an oligophosphate + alpha-D-glucose ⇌ an oligophosphate + alpha-D-glucose 6-phosphate(2-) | intracellular | 2.7.1.63 | Oant_1332 | -
Polyphosphate:D-glucose 6-phosphotransferase | beta-D-glucose + an oligophosphate ⇌ an oligophosphate + beta-D-glucose 6-phosphate(2-) | intracellular | 2.7.1.63 | Oant_1332 | -
ADP:D-glucose 6-phosphotransferase | H(+) + AMP + beta-D-glucose 6-phosphate(2-) ⇌ beta-D-glucose + ADP | intracellular | 2.7.1.147 | Oant_1332 | -
ADP:D-glucose 6-phosphotransferase | H(+) + AMP + alpha-D-glucose 6-phosphate(2-) ⇌ ADP + alpha-D-glucose | intracellular | 2.7.1.147 | Oant_1332 | -
ATP:D-fructose-6-phosphate 1-phosphotransferase | H(+) + D-fructofuranose 1,6-bisphosphate(4-) + ADP ⇌ ATP + beta-D-fructofuranose 6-phosphate(2-) | intracellular | 2.7.1.11 | Oant_1919 or Oant_2903 | -
ADP:D-fructose-6-phosphate 1-phosphotransferase | H(+) + AMP + D-fructofuranose 1,6-bisphosphate(4-) ⇌ ADP + beta-D-fructofuranose 6-phosphate(2-) | intracellular | 2.7.1.146 | Oant_1919 or Oant_2903 | -
3-phospho-D-glycerate 1,2-phosphomutase | H(+) + 2,3-bisphosphonato-D-glycerate(5-) ⇌ 3-phosphonato-D-glyceroyl phosphate(4-) | intracellular | 5.4.2.1, 5.4.2.4 | MetaCyc_GJIT_1355_MONOMER | -
ATP:3-phospho-D-glycerate 1-phosphotransferase | 3-phosphonato-D-glyceroyl phosphate(4-) + ADP ⇌ 3-phospho-D-glycerate + ATP | intracellular | 2.7.2.3 | Oant_1187 or MetaCyc_GJIT_1203_MONOMER | -